Path2Models BMID000000142161: Fluorobenzoate degradation
Organism: Enterobacter cloacae subsp. cloacae NCTC 9394
2 reactions and 1 gene.
The model assigns no subsystems; reactions are grouped by the KEGG pathway of their KEGG reaction, so a group may be only a fragment of its pathway. Arrows are two-way because the pipeline did not curate directions.

1. 4-fluoromuconolactone lactonohydrolase, EC 3.1.1.45
   H2O + 4-Fluoromuconolactone <=> 2 H(+) + maleylacetate + fluoride  (intracellular)
   Genes: ENC_01810

2. 5-fluoromuconolactone lactonohydrolase, EC 3.1.1.45
   H2O + 5-Fluoromuconolactone <=> 2 H(+) + maleylacetate + fluoride  (intracellular)
   Genes: ENC_01810